Cardiolipin Biosynthesis CL(a-13:0/a-21:0/i-19:0/a-17:0)[rac] (PW375461)

Organism: Homo sapiens
Category: Metabolic

Summary
Cardiolipin (CL) is an important component of the inner mitochondrial membrane where it constitutes about 20% of the total lipid composition. It is essential for the optimal function of numerous enzymes that are involved in mitochondrial energy metabolism (Wikipedia). Cardiolipin biosynthesis occurs mainly in the mitochondria, but there also exists an alternative synthesis route for CDP-diacylglycerol that takes place in the endoplasmic reticulum. This second route may supplement this pathway. All membrane-localized enzymes are coloured dark green in the image. First, dihydroxyacetone phosphate (or glycerone phosphate) from glycolysis is used by the cytosolic enzyme glycerol-3-phosphate dehydrogenase [NAD(+)] to synthesize sn-glycerol 3-phosphate. Second, the mitochondrial outer membrane enzyme glycerol-3-phosphate acyltransferase esterifies an acyl-group to the sn-1 position of sn-glycerol 3-phosphate to form 1-acyl-sn-glycerol 3-phosphate (lysophosphatidic acid or LPA). Third, the enzyme 1-acyl-sn-glycerol-3-phosphate acyltransferase converts LPA into phosphatidic acid (PA or 1,2-diacyl-sn-glycerol 3-phosphate) by esterifying an acyl-group to the sn-2 position of the glycerol backbone. PA is then transferred to the inner mitochondrial membrane to continue cardiolipin synthesis. Fourth, magnesium-dependent phosphatidate cytidylyltransferase catalyzes the conversion of PA into CDP-diacylglycerol. Fifth, CDP-diacylglycerol--glycerol-3-phosphate 3-phosphatidyltransferase synthesizes phosphatidylglycerophosphate (PGP). Sixth, phosphatidylglycerophosphatase and protein-tyrosine phosphatase dephosphorylates PGP to form phosphatidylglycerol (PG). Last, cardiolipin synthase catalyzes the synthesis of cardiolipin by transferring a phosphatidyl group from a second CDP-diacylglycerol to PG. It requires a divalent metal cation cofactor.

Reactions among these elements
1. Dihydroxyacetone phosphate + NADH => Glycerol 3-phosphate + NAD; enzyme: Glycerol-3-phosphate dehydrogenase [NAD(+)], cytoplasmic (GPD1)
2. Anteisotridecanoyl-CoA + Glycerol 3-phosphate => Coenzyme A + LysoPA(a-13:0/0:0); enzyme: Glycerol-3-phosphate acyltransferase (GPAM)
3. LysoPA(a-13:0/0:0) + Anteisoheneicosanoyl-CoA => PA(a-13:0/a-21:0) + Coenzyme A; enzyme: 1-Acyl-sn-glycerol-3-phosphate acyltransferase epsilon (AGPAT5)
4. Cytidine triphosphate + PA(a-13:0/a-21:0) => Pyrophosphate + CDP-DG(a-13:0/a-21:0); enzyme: Phosphatidate cytidylyltransferase 2 (CDS2)
5. CDP-DG(a-13:0/a-21:0) + Glycerol 3-phosphate => PGP(a-13:0/a-21:0) + Cytidine monophosphate; enzyme: CDP-diacylglycerol--glycerol-3-phosphate 3-phosphatidyltransferase, mitochondrial (PGS1)

Proteins
Glycerol-3-phosphate dehydrogenase [NAD(+)], cytoplasmic (GPD1, P21695); 1-Acyl-sn-glycerol-3-phosphate acyltransferase epsilon (AGPAT5, Q9NUQ2); Phosphatidate cytidylyltransferase 2 (CDS2, O95674); CDP-diacylglycerol--glycerol-3-phosphate 3-phosphatidyltransferase, mitochondrial (PGS1, Q32NB8); Phosphatidylglycerophosphatase and protein-tyrosine phosphatase 1 (PTPMT1, Q8WUK0); Cardiolipin synthase (CRLS1, Q9UJA2); Glycerol-3-phosphate acyltransferase

Genes in the diagram
GPAM

Metabolites
Anteisoheneicosanoyl-CoA; Anteisotridecanoyl-CoA; CDP-DG(a-13:0/a-21:0); CDP-DG(i-19:0/a-17:0); Coenzyme A; Cytidine monophosphate; Cytidine triphosphate; Dihydroxyacetone phosphate; Glycerol 3-phosphate; Hydrogen Ion; LysoPA(a-13:0/0:0); NAD; NADH; PA(a-13:0/a-21:0); PG(16:0/16:0); PGP(a-13:0/a-21:0); Phosphate; Pyrophosphate; Water

References
PMID 16678169, PMID 21173190, PMID 22409430, PMID 16460752